De Novo Triacylglycerol Biosynthesis TG(15:0/16:1(9Z)/22:5(4Z,7Z,10Z,13Z,16Z)) (SMP0064817, PW065827)

Organism: Mus musculus
Category: Metabolic

Summary
A triglyceride (TG, triacylglycerol, TAG, or triacylglyceride) is an ester derived from glycerol and three fatty acids. Triglycerides are the main constituents of body fat in humans and other animals, as well as vegetable fat. They are also present in the blood to enable the bidirectional transference of adipose fat and blood glucose from the liver, and are a major component of human skin oils (Wikipedia). De novo biosynthesis of triglycerides is also known as the phosphatidic acid pathway, and it is mainly associated with the liver and adipose tissue. All membrane-localized enzymes are coloured dark green in the image. First, dihydroxyacetone phosphate (or glycerone phosphate) from glycolysis is used by the cytosolic enzyme glycerol-3-phosphate dehydrogenase [NAD(+)] to synthesize sn-glycerol 3-phosphate. Second, the mitochondrial outer membrane enzyme glycerol-3-phosphate acyltransferase esterifies an acyl-group to the sn-1 position of sn-glycerol 3-phosphate to form 1-acyl-sn-glycerol 3-phosphate (lysophosphatidic acid or LPA). The next three steps are localized to the endoplasmic reticulum membrane. The enzyme 1-acyl-sn-glycerol-3-phosphate acyltransferase converts LPA into phosphatidic acid (1,2-diacyl-sn-glycerol 3-phosphate) by esterifying an acyl-group to the sn-2 position of the glycerol backbone. Next, magnesium-dependent phosphatidate phosphatase catalyzes the conversion of phosphatidic acid into diacylglycerol. Last, the enzyme diacylglycerol O-acyltransferase synthesizes triacylglycerol from diacylglycerol and a fatty acyl-CoA.

Reactions and transport
1. NADH + Dihydroxyacetone phosphate + Hydrogen Ion => NAD + Glycerol 3-phosphate; catalyst: Glycerol-3-phosphate dehydrogenase [NAD(+)], cytoplasmic (Gpd1)
2. Pentadecanoyl-CoA + Glycerol 3-phosphate => Coenzyme A + LPA(15:0/0:0); catalyst: Glycerol-3-phosphate acyltransferase 1, mitochondrial (Gpam)
3. Transport: LPA(15:0/0:0) [Mitochondrial Outer Membrane] => LPA(15:0/0:0) [Endoplasmic Reticulum Membrane]
4. LPA(15:0/0:0) + Palmitoleyl-CoA => Coenzyme A + PA(15:0/16:1(9Z)); catalyst: 1-acyl-sn-glycerol-3-phosphate acyltransferase beta (Agpat2)
5. Water + PA(15:0/16:1(9Z)) => DG(15:0/16:1(9Z)/0:0) + Phosphate; catalyst: Phosphatidate phosphatase LPIN1 (Lpin1)
6. Osbondoyl-CoA + DG(15:0/16:1(9Z)/0:0) => Coenzyme A + TG(15:0/16:1(9Z)/22:5(4Z,7Z,10Z,13Z,16Z)); catalyst: Diacylglycerol O-acyltransferase 1 (Dgat1)

Linked pathways
Glycolysis via Dihydroxyacetone phosphate

Proteins
Diacylglycerol O-acyltransferase 1 (Dgat1, Q9Z2A7); Glycerol-3-phosphate acyltransferase 1, mitochondrial (Gpam, Q61586); Phosphatidate phosphatase LPIN1 (Lpin1, Q91ZP3); 1-acyl-sn-glycerol-3-phosphate acyltransferase beta (Agpat2, Q8K3K7); Glycerol-3-phosphate dehydrogenase [NAD(+)], cytoplasmic (Gpd1, P13707)

Metabolites
Coenzyme A; DG(15:0/16:1(9Z)/0:0); Dihydroxyacetone phosphate; Glycerol 3-phosphate; Hydrogen Ion; LPA(15:0/0:0); NAD; NADH; Osbondoyl-CoA; PA(15:0/16:1(9Z)); Palmitoleyl-CoA; Pentadecanoyl-CoA; Phosphate; TG(15:0/16:1(9Z)/22:5(4Z,7Z,10Z,13Z,16Z)); Water